Galactose metabolism in Homo sapiens
Subsystem of ecModel_batch (SysBioChalmers/EnzymeConstrained_humanModels), a genome-scale metabolic model of Homo sapiens. It holds 64 reactions and 30 genes.

- H2O + sucrose => pmet_HMR_4303 in the extracellular. (arm), encoded by SI or GAA or GANC or MGAM or ENSG00000282607.
- pmet_HMR_4303 + 4.1803e-06 prot_P14410 => fructose + glucose in the extracellular. (No1), encoded by SI.
- 3-keto-beta-D-galactose + glucose + 1.6276e-06 prot_P09848 + 1.6276e-06 prot_P16278 + 1.6276e-06 prot_Q6UWU2 + 1.6276e-06 prot_Q6ZT21 => 3-ketolactose + H2O in the extracellular. (No1), encoded by LCT and GLB1L and GLB1 and TMPPE.
- 3-ketolactose + H2O + 1.6276e-06 prot_P09848 + 1.6276e-06 prot_P16278 + 1.6276e-06 prot_Q6UWU2 + 1.6276e-06 prot_Q6ZT21 => 3-keto-beta-D-galactose + glucose in the extracellular. (reversible) (No1), encoded by LCT and GLB1L and GLB1 and TMPPE.
- 3.2873e-07 prot_P10253 + pmet_HMR_4303 => fructose + glucose in the extracellular. (No2), encoded by GAA.
- 3.2873e-07 prot_Q8TET4 + pmet_HMR_4303 => fructose + glucose in the extracellular. (No3), encoded by GANC.
- 3.2873e-07 prot_O43451 + pmet_HMR_4303 => fructose + glucose in the extracellular. (No4), encoded by MGAM.
- H2O + lactose + 4.4092e-08 prot_P09848 + 4.4092e-08 prot_P16278 + 4.4092e-08 prot_Q6UWU2 + 4.4092e-08 prot_Q6ZT21 => galactose + glucose in the extracellular. (No1), encoded by LCT and GLB1L and GLB1 and TMPPE.
- galactosylglycerol + H2O => pmet_HMR_4416 in the extracellular. (arm), encoded by GLA or GLB1 or RPL36A.
- pmet_HMR_4416 + 2.7778e-11 prot_P06280 => galactose + glycerol in the extracellular. (No1), encoded by GLA.
- 1.9069e-06 prot_P16278 + pmet_HMR_4416 => galactose + glycerol in the extracellular. (No2), encoded by GLB1.
- pmet_HMR_4416 + 2.7778e-11 prot_P83881 => galactose + glycerol in the extracellular. (No3), encoded by RPL36A.
- glucose + UDP-galactose => pmet_HMR_7674 in the Golgi apparatus. (arm), encoded by B4GALT1 or B4GALT2 or LALBA.
- pmet_HMR_7674 [Golgi apparatus] + 5.4616e-08 prot_P15291 [extracellular] => H+ [Golgi apparatus] + lactose [Golgi apparatus] + UDP [Golgi apparatus]. (No1), encoded by B4GALT1.
- pmet_HMR_7674 [Golgi apparatus] + 5.4616e-08 prot_O60909 [extracellular] => H+ [Golgi apparatus] + lactose [Golgi apparatus] + UDP [Golgi apparatus]. (No2), encoded by B4GALT2.
- pmet_HMR_7674 [Golgi apparatus] + 5.4616e-08 prot_P00709 [extracellular] => H+ [Golgi apparatus] + lactose [Golgi apparatus] + UDP [Golgi apparatus]. (No3), encoded by LALBA.
- ATP [cytosol] + D-tagatose [cytosol] + 2.5025e-05 prot_P50053 [extracellular] => ADP [cytosol] + D-tagatose-6-phosphate [cytosol] + H+ [cytosol]. (No1), encoded by KHK.
- D-tagatose-6-phosphate + ITP => pmet_HMR_4775 in the cytosol. (arm), encoded by PFKP or PFKL or PFKM.
- 7.7809e-07 prot_Q01813 [extracellular] + pmet_HMR_4775 [cytosol] => H+ [cytosol] + IDP [cytosol] + tagatose-1,6-bisphosphate [cytosol]. (No1), encoded by PFKP.
- H+ + IDP + tagatose-1,6-bisphosphate => pmet_HMR_4775_REV in the cytosol. (reversible) (arm), encoded by PFKP or PFKL or PFKM.
- 7.7809e-07 prot_Q01813 [extracellular] + pmet_HMR_4775_REV [cytosol] => D-tagatose-6-phosphate [cytosol] + ITP [cytosol]. (reversible) (No1), encoded by PFKP.
- D-tagatose-6-phosphate => pmet_HMR_8762 in the cytosol. (arm), encoded by ALDOC or ALDOB or ALDOA or LOC112694756.
- 4.6529e-06 prot_P09972 [extracellular] + pmet_HMR_8762 [cytosol] => DHAP [cytosol] + glyceraldehyde [cytosol]. (No1), encoded by ALDOC.
- DHAP + glyceraldehyde => pmet_HMR_8762_REV in the cytosol. (reversible) (arm), encoded by ALDOC or ALDOB or ALDOA or LOC112694756.
- 4.6529e-06 prot_P09972 [extracellular] + pmet_HMR_8762_REV [cytosol] => D-tagatose-6-phosphate [cytosol]. (reversible) (No1), encoded by ALDOC.
- CTP + D-tagatose-6-phosphate => pmet_HMR_4774_REV in the cytosol. (reversible) (arm), encoded by PFKP or PFKL or PFKM.
- 7.7809e-07 prot_Q01813 [extracellular] + pmet_HMR_4774_REV [cytosol] => CDP [cytosol] + H+ [cytosol] + tagatose-1,6-bisphosphate [cytosol]. (reversible) (No1), encoded by PFKP.
- CDP + H+ + tagatose-1,6-bisphosphate => pmet_HMR_4774 in the cytosol. (arm), encoded by PFKP or PFKL or PFKM.
- 7.7809e-07 prot_Q01813 [extracellular] + pmet_HMR_4774 [cytosol] => CTP [cytosol] + D-tagatose-6-phosphate [cytosol]. (No1), encoded by PFKP.
- 7.7809e-07 prot_P17858 [extracellular] + pmet_HMR_4774 [cytosol] => CTP [cytosol] + D-tagatose-6-phosphate [cytosol]. (No2), encoded by PFKL.
- 7.7809e-07 prot_P08237 [extracellular] + pmet_HMR_4774 [cytosol] => CTP [cytosol] + D-tagatose-6-phosphate [cytosol]. (No3), encoded by PFKM.
- 7.7809e-07 prot_P17858 [extracellular] + pmet_HMR_4774_REV [cytosol] => CDP [cytosol] + H+ [cytosol] + tagatose-1,6-bisphosphate [cytosol]. (reversible) (No2), encoded by PFKL.
- 7.7809e-07 prot_P08237 [extracellular] + pmet_HMR_4774_REV [cytosol] => CDP [cytosol] + H+ [cytosol] + tagatose-1,6-bisphosphate [cytosol]. (reversible) (No3), encoded by PFKM.
- 4.6529e-06 prot_P05062 [extracellular] + pmet_HMR_8762_REV [cytosol] => D-tagatose-6-phosphate [cytosol]. (reversible) (No2), encoded by ALDOB.
- 4.6529e-06 prot_P04075 [extracellular] + pmet_HMR_8762_REV [cytosol] => D-tagatose-6-phosphate [cytosol]. (reversible) (No3), encoded by ALDOA.
- DHAP [cytosol] + glyceraldehyde [cytosol] + 4.6529e-06 prot_P05062 [extracellular] => D-Tagatose 1-Phosphate [cytosol]. D-Tagatose 1-Phosphate D-Glyceraldehyde-3-Phosphate-Lyase (reversible) (No1), encoded by ALDOB.
- D-Tagatose 1-Phosphate [cytosol] + 4.6529e-06 prot_P05062 [extracellular] => DHAP [cytosol] + glyceraldehyde [cytosol]. D-Tagatose 1-Phosphate D-Glyceraldehyde-3-Phosphate-Lyase (No1), encoded by ALDOB.
- 4.6529e-06 prot_P05062 [extracellular] + pmet_HMR_8762 [cytosol] => DHAP [cytosol] + glyceraldehyde [cytosol]. (No2), encoded by ALDOB.
- 4.6529e-06 prot_P04075 [extracellular] + pmet_HMR_8762 [cytosol] => DHAP [cytosol] + glyceraldehyde [cytosol]. (No3), encoded by ALDOA.
- 7.7809e-07 prot_P17858 [extracellular] + pmet_HMR_4775_REV [cytosol] => D-tagatose-6-phosphate [cytosol] + ITP [cytosol]. (reversible) (No2), encoded by PFKL.
- 7.7809e-07 prot_P08237 [extracellular] + pmet_HMR_4775_REV [cytosol] => D-tagatose-6-phosphate [cytosol] + ITP [cytosol]. (reversible) (No3), encoded by PFKM.
- 7.7809e-07 prot_P17858 [extracellular] + pmet_HMR_4775 [cytosol] => H+ [cytosol] + IDP [cytosol] + tagatose-1,6-bisphosphate [cytosol]. (No2), encoded by PFKL.
- 7.7809e-07 prot_P08237 [extracellular] + pmet_HMR_4775 [cytosol] => H+ [cytosol] + IDP [cytosol] + tagatose-1,6-bisphosphate [cytosol]. (No3), encoded by PFKM.
- ATP [cytosol] + D-tagatose [cytosol] + 2.5025e-05 prot_P50053 [extracellular] => ADP [cytosol] + H+ [cytosol] + D-Tagatose 1-Phosphate [cytosol]. Ketohexokinase (D-Tagatose) (No1), encoded by KHK.
- glucose-1-phosphate [cytosol] + H+ [cytosol] + UTP [cytosol] + 2.9728e-06 prot_Q16851 [extracellular] => PPi [cytosol] + UDP-glucose [cytosol]. (No1), encoded by UGP2.
- galactose-1-phosphate [cytosol] + UDP-glucose [cytosol] + 2.8345e-06 prot_P07902 [extracellular] => glucose-1-phosphate [cytosol] + UDP-galactose [cytosol]. (No1), encoded by GALT.
- glucose-1-phosphate [cytosol] + UDP-galactose [cytosol] + 9.8155e-07 prot_P07902 [extracellular] => alpha-D-galactose-1-phosphate [cytosol] + UDP-glucose [cytosol]. (No1), encoded by GALT.
- alpha-D-galactose-1-phosphate [cytosol] + H+ [cytosol] + UTP [cytosol] + 2.8345e-06 prot_P07902 [extracellular] => PPi [cytosol] + UDP-galactose [cytosol]. (No1), encoded by GALT.
- UDP-galactose [cytosol] + 4.4587e-09 prot_Q14376 [extracellular] => UDP-glucose [cytosol]. (No1), encoded by GALE.
- UDP-glucose [cytosol] + 4.4587e-09 prot_Q14376 [extracellular] => UDP-galactose [cytosol]. (reversible) (No1), encoded by GALE.
- alpha-D-galactose-1-phosphate [cytosol] + UDP-glucose [cytosol] + 2.8345e-06 prot_P07902 [extracellular] => glucose-1-phosphate [cytosol] + UDP-galactose [cytosol]. (reversible) (No1), encoded by GALT.
- ATP + galactose => pmet_HMR_4130 in the cytosol. (arm), encoded by GALK1 or GALK2.
- pmet_HMR_4130 [cytosol] + 3.1928e-05 prot_P51570 [extracellular] => ADP [cytosol] + alpha-D-galactose-1-phosphate [cytosol] + H+ [cytosol]. (No1), encoded by GALK1.
- pmet_HMR_4130 [cytosol] + 0.00011111 prot_Q01415 [extracellular] => ADP [cytosol] + alpha-D-galactose-1-phosphate [cytosol] + H+ [cytosol]. (No2), encoded by GALK2.
- ATP + galactose => pmet_HMR_4414 in the cytosol. (arm), encoded by GALK1 or GALK2 or FAM227B.
- 3.1928e-05 prot_P51570 [extracellular] + pmet_HMR_4414 [cytosol] => ADP [cytosol] + galactose-1-phosphate [cytosol] + H+ [cytosol]. (No1), encoded by GALK1.
- 0.00011111 prot_Q01415 [extracellular] + pmet_HMR_4414 [cytosol] => ADP [cytosol] + galactose-1-phosphate [cytosol] + H+ [cytosol]. (No2), encoded by GALK2.
- pmet_HMR_4414 [cytosol] + 3.1928e-05 prot_Q96M60 [extracellular] => ADP [cytosol] + galactose-1-phosphate [cytosol] + H+ [cytosol]. (No3), encoded by FAM227B.
- galactose + H+ + NADPH => pmet_HMR_8766 in the cytosol. (arm), encoded by AKR1B1 or AKR1B10.
- pmet_HMR_8766 [cytosol] + 1.9425e-06 prot_P15121 [extracellular] => galactitol [cytosol] + NADP+ [cytosol]. (No1), encoded by AKR1B1.
- galactitol + NADP+ => pmet_HMR_8766_REV in the cytosol. (reversible) (arm), encoded by AKR1B1 or AKR1B10.
- 1.9425e-06 prot_P15121 [extracellular] + pmet_HMR_8766_REV [cytosol] => galactose [cytosol] + H+ [cytosol] + NADPH [cytosol]. (reversible) (No1), encoded by AKR1B1.
- 1.1067e-06 prot_O60218 [extracellular] + pmet_HMR_8766_REV [cytosol] => galactose [cytosol] + H+ [cytosol] + NADPH [cytosol]. (reversible) (No2), encoded by AKR1B10.
- pmet_HMR_8766 [cytosol] + 1.5518e-06 prot_O60218 [extracellular] => galactitol [cytosol] + NADP+ [cytosol]. (No2), encoded by AKR1B10.